AGORA2 Enterococcus faecium EnGen0321: Glutamate metabolism
Organism: Enterococcus faecium EnGen0321
7 reactions and 9 genes.

reaction | equation | compartment | EC | gene rule | PMID
D-Glutamate hydro-lyase (cyclizing) | D-Glutamate <-> 5-Oxo-D-proline + H2O | cytosol | - | pheA or UKM_RS15590 | -
glutamate racemase | D-Glutamate <-> L-glutamate | cytosol | 5.1.1.3 | 1158650.3.1642.peg | -
L-Alanine Transaminase | 2-Oxoglutarate + L-alanine <-> L-glutamate + Pyruvate | cytosol | 2.6.1.2 | 1158650.3.1756.peg | -
ATP:L-glutamate 1-phosphotransferase | ATP + L-glutamate + H+ <-> ADP + L-Glutamyl 1-phosphate | cytosol | - | E6A31_RS09165 or UKM_RS13795 | -
Glutamine Synthetase | ATP + L-glutamate + Ammonium -> ADP + L-glutamine + H+ + phosphate | cytosol | 6.3.1.2 | 1158650.3.2213_18.peg | -
glutaminase | L-glutamine + H2O -> L-glutamate + Ammonium | cytosol | 1.4.1.13, 1.4.7.1, 3.5.1.2, 3.5.1.38, 4.3.3.6, 6.3.4.2, 6.3.5.2, 6.3.5.4, 6.3.5.5 | 1158650.3.1466.peg | -
glutamate dehydrogenase (NADP) | L-glutamate + H2O + NADP+ <-> 2-Oxoglutarate + H+ + NADPH + Ammonium | cytosol | 1.4.1.4 | 1158650.3.1185_8.peg | -